Path2Models BMID000000142093: Histidine metabolism
Organism: Escherichia coli O104:H4 (strain 2011C-3493)
10 reactions and 8 genes.
The model assigns no subsystems; reactions are grouped by the KEGG pathway of their KEGG reaction, so a group may be only a fragment of its pathway. Arrows are two-way because the pipeline did not curate directions.

1. 1-(5-phospho-D-ribosyl)-ATP:diphosphate phospho-alpha-D-ribosyl-transferase (MNXR55088_i), EC 2.4.2.17
   ATP + 5-phosphoribosyl diphosphate <=> diphosphate(3-) + 1-(5-phospho-D-ribosyl)-ATP  (intracellular)
   Genes: O3K_09320

2. Phosphoribosyl-ATP pyrophosphohydrolase (MNXR4426_i), EC 3.6.1.31
   H(+) + diphosphate(3-) + 1-(5-phosphoribosyl)-5'-AMP <=> 1-(5-phospho-D-ribosyl)-ATP + H2O  (intracellular)
   Genes: O3K_09285

3. 5-Amino-2-oxopentanoate:2-oxoglutarate aminotransferase (MNXR31722_i), EC 2.6.1.9
   3-(imidazol-4-yl)-2-oxopropyl phosphate(2-) + L-glutamate <=> L-histidinol phosphate(1-) + 2-oxoglutarate  (intracellular)
   Genes: O3K_09310

4. L-Histidinol-phosphate phosphohydrolase (MNXR2969_i), EC 3.1.3.15
   L-histidinol(1+) + phosphate <=> L-histidinol phosphate(1-) + H2O  (intracellular)
   Genes: O3K_09305

5. D-erythro-1-(Imidazol-4-yl)glycerol 3-phosphate hydro-lyase (MNXR3090_i), EC 4.2.1.19
   3-(imidazol-4-yl)-2-oxopropyl phosphate(2-) + H2O <=> D-erythro-1-(imidazol-4-yl)glycerol 3-phosphate(2-)  (intracellular)
   Genes: O3K_09305

6. R04558 (MNXR31741_i), EC 2.4.2.-, 4.1.3.-
   H(+) + D-erythro-1-(imidazol-4-yl)glycerol 3-phosphate(2-) + 5-amino-1-(5-phospho-D-ribosyl)imidazole-4-carboxamide(2-) + L-glutamate <=> 5-[(5-phospho-1-deoxy-D-ribulos-1-ylimino)methylamino]-1-(5-phospho-D-ribosyl)imidazole-4-carboxamide + L-glutamine zwitterion  (intracellular)
   Genes: O3K_09290 or O3K_09300

7. N-(5'-Phospho-D-ribosylformimino)-5-amino-1- (5''-phospho-D-ribosyl)-4-imidazolecarboxamide ketol-isomerase (MNXR4439_i), EC 5.3.1.16
   1-(5-phospho-D-ribosyl)-5-[(5-phospho-D-ribosylamino)methylideneamino]imidazole-4-carboxamide(4-) <=> 5-[(5-phospho-1-deoxy-D-ribulos-1-ylimino)methylamino]-1-(5-phospho-D-ribosyl)imidazole-4-carboxamide  (intracellular)
   Genes: O3K_09295

8. 1-(5-phospho-D-ribosyl)-AMP 1,6-hydrolase (MNXR4424_i), EC 3.5.4.19
   1-(5-phospho-D-ribosyl)-5-[(5-phospho-D-ribosylamino)methylideneamino]imidazole-4-carboxamide(4-) <=> 1-(5-phosphoribosyl)-5'-AMP + H2O  (intracellular)
   Genes: O3K_09285

9. L-histidinal:NAD+ oxidoreductase (MNXR59227_i), EC 1.1.1.23
   H2O + L-histidinal + NAD(+) <=> 2 H(+) + NADH(2-) + L-histidine zwitterion  (intracellular)
   Genes: O3K_09315

10. L-Histidinol:NAD+ oxidoreductase (MNXR58251_i), EC 1.1.1.23
   H(+) + NADH(2-) + L-histidinal <=> L-histidinol(1+) + NAD(+)  (intracellular)
   Genes: O3K_09315

Genes: O3K_09320, O3K_09315, O3K_09305, O3K_09310, O3K_09295, O3K_09285, O3K_09290, O3K_09300